Cardiolipin Biosynthesis CL(20:3(11Z,14Z,17Z)/16:0/18:0/22:6(4Z,7Z,10Z,13Z,16Z,19Z)) (SMP0233326)

Organism: Homo sapiens
Category: Metabolite Pathway / Metabolic

Summary:
Cardiolipin (CL) is an important component of the inner mitochondrial membrane where it constitutes about 20% of the total lipid composition. It is essential for the optimal function of numerous enzymes that are involved in mitochondrial energy metabolism (Wikipedia). Cardiolipin biosynthesis occurs mainly in the mitochondria, but there also exists an alternative synthesis route for CDP-diacylglycerol that takes place in the endoplasmic reticulum. This second route may supplement this pathway. All membrane-localized enzymes are coloured dark green in the image. First, dihydroxyacetone phosphate (or glycerone phosphate) from glycolysis is used by the cytosolic enzyme glycerol-3-phosphate dehydrogenase [NAD(+)] to synthesize sn-glycerol 3-phosphate. Second, the mitochondrial outer membrane enzyme glycerol-3-phosphate acyltransferase esterifies an acyl-group to the sn-1 position of sn-glycerol 3-phosphate to form 1-acyl-sn-glycerol 3-phosphate (lysophosphatidic acid or LPA). Third, the enzyme 1-acyl-sn-glycerol-3-phosphate acyltransferase converts LPA into phosphatidic acid (PA or 1,2-diacyl-sn-glycerol 3-phosphate) by esterifying an acyl-group to the sn-2 position of the glycerol backbone. PA is then transferred to the inner mitochondrial membrane to continue cardiolipin synthesis. Fourth, magnesium-dependent phosphatidate cytidylyltransferase catalyzes the conversion of PA into CDP-diacylglycerol. Fifth, CDP-diacylglycerol--glycerol-3-phosphate 3-phosphatidyltransferase synthesizes phosphatidylglycerophosphate (PGP). Sixth, phosphatidylglycerophosphatase and protein-tyrosine phosphatase dephosphorylates PGP to form phosphatidylglycerol (PG). Last, cardiolipin synthase catalyzes the synthesis of cardiolipin by transferring a phosphatidyl group from a second CDP-diacylglycerol to PG. It requires a divalent metal cation cofactor.

Reactions among these elements:
1. Dihydroxyacetone phosphate + NADH => Glycerol 3-phosphate + NAD; catalyst: Glycerol-3-phosphate dehydrogenase [NAD(+)], cytoplasmic (GPD1)

Proteins:
Glycerol-3-phosphate dehydrogenase [NAD(+)], cytoplasmic (GPD1, P21695); 1-Acyl-sn-glycerol-3-phosphate acyltransferase epsilon (AGPAT5, Q9NUQ2); Phosphatidate cytidylyltransferase 2 (CDS2, O95674); CDP-diacylglycerol--glycerol-3-phosphate 3-phosphatidyltransferase, mitochondrial (PGS1, Q32NB8); Phosphatidylglycerophosphatase and protein-tyrosine phosphatase 1 (PTPMT1, Q8WUK0); Cardiolipin synthase (CRLS1, Q9UJA2); Glycerol-3-phosphate acyltransferase

Genes in the diagram:
GPAM

Metabolites:
CDP-DG(18:0/22:6(4Z,7Z,10Z,13Z,16Z,19Z)); Coenzyme A; Cytidine monophosphate; Cytidine triphosphate; Dihydroxyacetone phosphate; Eicosatrienoyl-CoA; Glycerol 3-phosphate; Hydrogen Ion; NAD; NADH; PG(16:0/16:0); Phosphate; Pyrophosphate; Water

References:
PMID 16678169, PMID 21173190, PMID 22409430, PMID 16460752, PMID 24549054, PMID 7772607, PMID 14702039, PMID 17974005